Carbon metabolism - Candidatus Karelsulcia muelleri DMIN
KEGG pathway smh01200
Organism: Candidatus Karelsulcia muelleri DMIN (Prokaryotes > Bacteria > Bacteroidota > Karelsulcia)
Projected from a reference pathway through KEGG orthologs, so not all of it need apply to this organism.
Class: Pathway map

Carbon metabolism is the most basic aspect of life. This map presents an overall view of central carbon metabolism, where the number of carbons is shown for each compound denoted by a circle, excluding a cofactor (CoA, CoM, THF, or THMPT) that is replaced by an asterisk. The map contains carbon utilization pathways of glycolysis (map00010), pentose phosphate pathway (map00030), and citrate cycle (map00020), and six known carbon fixation pathways (map00710 and map00720) as well as some pathways of methane metabolism (map00680). The six carbon fixation pathways are: (1) reductive pentose phosphate cycle (Calvin cycle) in plants and cyanobacteria that perform oxygenic photosynthesis, (2) reductive citrate cycle in photosynthetic green sulfur bacteria and some chemolithoautotrophs, (3) 3-hydroxypropionate bi-cycle in photosynthetic green nonsulfur bacteria, two variants of 4-hydroxybutyrate pathways in Crenarchaeota called (4) hydroxypropionate-hydroxybutyrate cycle and (5) dicarboxylate-hydroxybutyrate cycle, and (6) reductive acetyl-CoA pathway in methanogenic bacteria.

Reactions:
* Acetyl-CoA <=> Pyruvate. 2 Reduced ferredoxin + Acetyl-CoA + CO2 + 2 H+ <=> 2 Oxidized ferredoxin + Pyruvate + CoA (R01196, EC 1.2.7.11). Catalysed by 2-oxoglutarate/2-oxoacid ferredoxin oxidoreductase subunit alpha: DMIN_01550; 2-oxoglutarate/2-oxoacid ferredoxin oxidoreductase subunit beta: DMIN_00450.
* Succinate <=> Succinyl-CoA. ATP + Succinate + CoA <=> ADP + Orthophosphate + Succinyl-CoA (R00405, EC 6.2.1.5). Catalysed by succinyl-CoA synthetase alpha subunit: DMIN_01500; succinyl-CoA synthetase beta subunit: DMIN_00770.
* 3-Phospho-D-glyceroyl phosphate <=> D-Glyceraldehyde 3-phosphate. D-Glyceraldehyde 3-phosphate + Orthophosphate + NAD+ <=> 3-Phospho-D-glyceroyl phosphate + NADH + H+ (R01061, EC 1.2.1.12). Catalysed by glyceraldehyde 3-phosphate dehydrogenase (phosphorylating): DMIN_02520.
* Succinyl-CoA <=> 2-Oxoglutarate. 2 Reduced ferredoxin + Succinyl-CoA + CO2 + 2 H+ <=> 2 Oxidized ferredoxin + 2-Oxoglutarate + CoA (R01197, EC 1.2.7.11, 1.2.7.3). Catalysed by 2-oxoglutarate/2-oxoacid ferredoxin oxidoreductase subunit alpha: DMIN_01550; 2-oxoglutarate/2-oxoacid ferredoxin oxidoreductase subunit beta: DMIN_00450.
* Glycine => Ammonia. Glycine + Tetrahydrofolate + NAD+ <=> 5,10-Methylenetetrahydrofolate + Ammonia + CO2 + NADH + H+ (R01221, EC 1.4.1.27). Catalysed by dihydrolipoyl dehydrogenase: DMIN_00990, DMIN_01770.
* (S)-Malate <=> Pyruvate + CO2. (S)-Malate + NADP+ <=> Pyruvate + CO2 + NADPH + H+ (R00216, EC 1.1.1.40). Catalysed by malate dehydrogenase (oxaloacetate-decarboxylating)(NADP+): DMIN_01410.
* Dihydrolipoylprotein => Lipoylprotein. Dihydrolipoylprotein + NAD+ <=> Lipoylprotein + NADH + H+ (R03815, EC 1.8.1.4). Catalysed by dihydrolipoyl dehydrogenase: DMIN_00990, DMIN_01770.
* D-Ribose 5-phosphate <=> 5-Phospho-alpha-D-ribose 1-diphosphate. ATP + D-Ribose 5-phosphate <=> AMP + 5-Phospho-alpha-D-ribose 1-diphosphate (R01049, EC 2.7.6.1). Catalysed by ribose-phosphate pyrophosphokinase: DMIN_00270.
* Pyruvate => Acetyl-CoA. Pyruvate + CoA + NAD+ <=> Acetyl-CoA + CO2 + NADH + H+ (R00209, EC 1.2.1.104). Catalysed by pyruvate dehydrogenase E1 component subunit alpha: DMIN_02490; pyruvate dehydrogenase E1 component subunit beta: DMIN_02070; dihydrolipoyl dehydrogenase: DMIN_00990, DMIN_01770; pyruvate dehydrogenase E2 component (dihydrolipoyllysine-residue acetyltransferase): DMIN_02500.
* 2-Oxoglutarate => Succinyl-CoA. 2-Oxoglutarate + CoA + NAD+ <=> Succinyl-CoA + CO2 + NADH + H+ (R08549, EC 1.2.1.105). Catalysed by 2-oxoglutarate dehydrogenase E1 component: DMIN_01810; dihydrolipoyl dehydrogenase: DMIN_00990, DMIN_01770; 2-oxoglutarate dehydrogenase E2 component (dihydrolipoamide succinyltransferase): DMIN_01820.
* L-Serine => Ammonia + Pyruvate. L-Serine <=> Pyruvate + Ammonia (R00220, EC 4.3.1.19). Catalysed by threonine dehydratase: DMIN_02560.

Modules complete in this genome:
* PRPP biosynthesis, ribose-5P => PRPP (M00005)
* Pyruvate oxidation, pyruvate => acetyl-CoA (M00307)
